One subsystem of AGORA2 Escherichia coli KTE47, a genome-scale metabolic model of Escherichia coli KTE47, version 2.01: 19 reactions and 45 genes.

- 2-Hydroxy-3-oxoadipate + CO2 ⇌ 2-Oxoglutarate + glyoxylate + H+ in the cytosol. 2-Hydroxy-3-oxoadipate glyoxylate-lyase (carboxylating), encoded by WP_001553225.1 or A1S3_RS09390.
- 2 glyoxylate + H+ → 2-Hydroxy-3-oxopropanoate + CO2 in the cytosol. glyoxalate carboligase (EC 4.1.1.47), encoded by WP_001375055.1 or A1S3_RS21465 or WP_001552340.1 or A1S3_RS18260.
- 3-hydroxypyruvate ⇌ 2-Hydroxy-3-oxopropanoate in the cytosol. hydroxypyruvate isomerase (EC 5.3.1.22), encoded by WP_001552339.1 or A1S3_RS07275 or A1S3_RS18255 or A1S3_RS21470 or WP_000943566.1.
- 2-Hydroxy-3-oxopropanoate + H+ + NADH → D-glycerate + NAD+ in the cytosol. tartronate semialdehyde reductase irreversible, encoded by (WP_001552537.1 or A1S3_RS05165 or WP_001552338.1 or A1S3_RS21475 or A1S3_RS18250 or WP_001303675.1) or (WP_001552537.1 or WP_001303675.1 or A1S3_RS21475 or A1S3_RS18250 or A1S3_RS05165 or WP_001552338.1).
- ATP + D-glycerate → D-Glycerate 2-phosphate + ADP + H+ in the cytosol. Glycerate Kinase (EC 2.7.1.165, 2.7.1.31), encoded by WP_001296097.1 or A1S3_RS13000 or A1S3_RS08735.
- 2-Hydroxy-3-oxopropanoate + H+ + NADPH ⇌ D-glycerate + NADP+ in the cytosol. tartronate semialdehyde reductase, NADP (EC 1.1.1.60), encoded by (WP_001552537.1 or WP_001303675.1 or A1S3_RS18250 or A1S3_RS21475 or A1S3_RS05165 or WP_001552338.1) or (WP_001552537.1 or A1S3_RS18250 or A1S3_RS21475 or WP_001303675.1 or A1S3_RS05165 or WP_001552338.1).
- glyoxylate + H2O + NAD+ → 2 H+ + NADH + oxalate(2-) in the cytosol. Glyoxylate Oxidase, encoded by WP_001065567.1 or WP_001075696.1 or WP_001553600.1 or WP_000153502.1.
- CoA + H+ + L-malate ⇌ Acetyl-CoA + glyoxylate + H2O in the cytosol. Glyoxylate synthase, reversible (EC 2.3.3.9), encoded by 1182654.3.3543_45.peg or 1182654.3.4801_44.peg.
- Formate + NAD+ → CO2 + NADH in the cytosol. Formate Dehydrogenase (EC 1.2.1.2), encoded by A1S3_RS13470 or (A1S3_RS13485 or A1S3_RS13480) or A1S3_RS13475 or (A1S3_RS00590 or A1S3_RS00595) or A1S3_RS00605 or A1S3_RS00600 or A1S3_RS00585.
- H+ + (S)-lactaldehyde + NADH ⇌ (S)-propane-1,2-diol + NAD+ in the cytosol. lacaldehyde reductase (S-propane-1,2-diol forming) (EC 1.1.1.77), encoded by (A1S3_RS06960 or WP_001350150.1) or (A1S3_RS06960 or WP_001350150.1).
- 2-phosphonatoglycolate(3-) + H2O → glycolate + phosphate in the cytosol. Phosphoglycolate Phosphatase (EC 3.1.3.18), encoded by WP_001553532.1 or A1S3_RS03840.
- glycolate + O2 → glyoxylate + Hydrogen peroxide in the cytosol. Glycolate oxidase (EC 1.1.3.15), encoded by unknown gene and A1S3_RS05935.
- glycolate + Ubiquinone-8 → glyoxylate + Ubiquinol-8 in the cytosol. Glycolate oxidase (EC 1.1.3.15), encoded by A1S3_RS05940 and A1S3_RS05945 and A1S3_RS05935.
- glycolate + Menaquinone 8 → glyoxylate + Menaquinol 8 in the cytosol. Glycolate oxidase (EC 1.1.3.15), encoded by A1S3_RS05935 and A1S3_RS05945 and A1S3_RS05940.
- 2-Demethylmenaquinone 8 + glycolate → 2-Demethylmenaquinol 8 + glyoxylate in the cytosol. Glycolate oxidase (EC 1.1.3.15), encoded by A1S3_RS05935 and A1S3_RS05945 and A1S3_RS05940.
- H+ + L-tartrate → CO2 + D-glycerate in the cytosol. (R,R)-tartrate carboxy-lyase (D-glycerate-forming), irreversible, encoded by A1S3_RS0124035 and A1S3_RS0124035.
- L-tartrate → H2O + Oxaloacetate in the cytosol. L(+)-tartrate dehydratase (EC 4.2.1.32), encoded by A1S3_RS05440 or A1S3_RS05445.
- NAD+ + L-tartrate ⇌ H+ + NADH + Oxaloglycolate in the cytosol. tartrate dehydrogenase (EC 1.1.1.93), encoded by (A1S3_RS0124035 and A1S3_RS0124035) or A1S3_RS0124035.
- NAD+ + meso-Tartrate ⇌ H+ + NADH + Oxaloglycolate in the cytosol. meso-Tartaric acid:NAD+ oxidoreductase (EC 1.1.1.93), encoded by (A1S3_RS0124035 and A1S3_RS0124035) or A1S3_RS0124035.

Genes: WP_001553225.1, A1S3_RS09390, A1S3_RS13470, A1S3_RS13485, A1S3_RS13480, A1S3_RS13475, A1S3_RS00590, A1S3_RS00595, A1S3_RS00605, A1S3_RS00600, A1S3_RS00585, WP_001375055.1, A1S3_RS21465, WP_001552340.1, A1S3_RS18260, WP_001065567.1, WP_001075696.1, WP_001553600.1, WP_000153502.1, 1182654.3.3543_45.peg, 1182654.3.4801_44.peg, WP_001296097.1, A1S3_RS13000, A1S3_RS08735, A1S3_RS05935, A1S3_RS05940, A1S3_RS05945, WP_001552339.1, A1S3_RS07275, A1S3_RS18255, A1S3_RS21470, WP_000943566.1, A1S3_RS06960, WP_001350150.1, WP_001553532.1, A1S3_RS03840, A1S3_RS0124035, A1S3_RS05440, A1S3_RS05445, WP_001552537.1, A1S3_RS05165, WP_001552338.1, A1S3_RS21475, A1S3_RS18250, WP_001303675.1

Subsystem: Glyoxylate and dicarboxylate metabolism